One subsystem of GCA_025147325.1 (dienerlab/2026_strain_course), a genome-scale metabolic model of an organism or community that the file does not name: 7 reactions and 3 genes.

reaction | equation | compartment | EC | gene rule | PMID
ATP:L-xylulose 1-phosphotransferase | ATP + L-Lyxulose -> H+ + ADP + L-Xylulose 1-phosphate | cytosol | 2.7.1.5 | CP102262_1_999 | -
L-xylulose 1-phosphate glycolaldehyde-lyase (glycerone-phosphate-forming) | L-Xylulose 1-phosphate <-> Glycerone-phosphate + Glycolaldehyde | cytosol | 4.1.2.19 | CP102262_1_1002 | -
L-Rhamnulose-1-phosphate lactaldehyde-lyase | L-Rhamnulose 1-phosphate <-> Glycerone-phosphate + L-Lactaldehyde | cytosol | 4.1.2.19 | CP102262_1_1002 | -
L-Rhamnose ketol-isomerase | L-Rhamnose <-> L-Rhamnulose | cytosol | 5.3.1.14 | CP102262_1_1000 | -
ATP:L-rhamnulose 1-phosphotransferase | ATP + L-Rhamnulose -> H+ + ADP + L-Rhamnulose 1-phosphate | cytosol | 2.7.1.5 | CP102262_1_999 | -
L-Rhamnose ketol-isomerase | beta-L-Rhamnose <-> L-Rhamnulose | cytosol | 5.3.1.14 | CP102262_1_1000 | -
L-Rhamnose ketol-isomerase | alpha-L-Rhamnose <-> L-Rhamnulose | cytosol | 5.3.1.14 | CP102262_1_1000 | -

Genes: CP102262_1_1002, CP102262_1_999, CP102262_1_1000

Subsystem: L-rhamnose degradation I